Transport, Outer Membrane in Prevotella maculosa DSM 19339 JCM 15638
Subsystem of EMBL GEMs Prevotella maculosa DSM 19339 JCM 15638, a genome-scale metabolic model of Prevotella maculosa DSM 19339 JCM 15638. It holds 7 reactions and 1 gene.
The model file names no subsystems; reactions are grouped by the subsystem or pathway that their identifiers have in BiGG, VMH, KEGG or MetaCyc, so a group may be only a fragment of its pathway.

1. 3-methylbutanoic acid transport via diffusion (extracellular to periplasm) (3MBtex)
   3-Methylbutanoic acid [extracellular space] <=> 3-Methylbutanoic acid [periplasm]
   Genes: WP_025830407.1

2. Fe-enterobactin transport via ton system (extracellular) (FEENTERtonex)
   Fe-enterobactin [extracellular space] + H+ [periplasm] => H+ [cytosol] + Fe-enterobactin [periplasm]

3. Guanine transport via diffusion (extracellular to periplasm) (GUAtex)
   Guanine [extracellular space] <=> Guanine [periplasm]
   Genes: WP_025830407.1

4. KDO(2)-lipid IV A transport via vector (periplasm to extracellular) (K2L4Atex)
   KDO(2)-lipid IV(A) [periplasm] => KDO(2)-lipid IV(A) [extracellular space]

5. Oxalate:Formate antiporter (extracellular to periplasm) (OXFOtex)
   Oxalate [extracellular space] <=> Oxalate [periplasm]
   Genes: WP_025830407.1

6. Salmochelin S4 Fe III transport via ton system extracellular (SALCHS4FEtonex)
   H+ [periplasm] + Salmochelin-S4-Fe-III [extracellular space] => H+ [cytosol] + Salmochelin-S4-Fe-III [periplasm]

7. Toluene  outer membrane porin transport (TOLtex)
   Toluene [extracellular space] <=> Toluene [periplasm]
   Genes: WP_025830407.1